Reactions with no subsystem in Pseudomonas putida KT2440 (part 1 of 3)
Subsystem of Pseudomonas_SEED_model (SystemsBioinformatics/pub-data), a genome-scale metabolic model of Pseudomonas putida KT2440. It holds 409 reactions and 302 genes.

- ATP + CoA + fa6 => PPi + AMP + fa6coa in the cytosol_0. FACOAL160ISO (EC 6.2.1.3), encoded by PP_2709 or PP_3458 or PP_4550 or PP_4549 or PP_2766 or PP_2038. PROTEIN_ASSOCIATION:(PP_2709 or PP_3458 or PP_4550 or PP_4549 or PP_2766 or PP_2038)
- fa6coa + Glycerol-3-phosphate => CoA + 1-isohexadecanoyl-sn-glycerol 3-phosphate in the cytosol_0. isohexadecanoyl glycerol 3 phosphate O acyltransferase (EC 2.3.1.15), encoded by PP_1520. PROTEIN_ASSOCIATION:PP_1520
- 2 H+ + CoA + 14-methyl-pentadecanoyl-ACP <=> fa6coa + ACP in the cytosol_0. 14 methyl pentadecanoyl ACP acyl carrier protein transferase (EC 2.3.1.0), encoded by PP_1913. PROTEIN_ASSOCIATION:PP_1913
- CoA + Myristoyl-ACP <=> Myristoyl-CoA + ACP in the cytosol_0. Acyl carrier protein acetyltransferase, encoded by PP_1913. PROTEIN_ASSOCIATION:PP_1913
- Myristoyl-CoA + Glycerol-3-phosphate => CoA + 1-tetradecanoyl-sn-glycerol 3-phosphate in the cytosol_0. myristoyl glycerol 3 phosphate O acyltransferase (EC 2.3.1.15), encoded by PP_1520. PROTEIN_ASSOCIATION:PP_1520
- H2O + 1-tetradecanoyl-sn-glycerol 3-phosphate <=> H+ + Glycerol-3-phosphate + Myristic acid in the cytosol_0. Lysophospholipase L1 2 acylglycerophosphotidate n C14 0 periplasm (EC 3.1.1.5), encoded by PP_4551 or PP_5161. PROTEIN_ASSOCIATION:(PP_4551 or PP_5161)
- Glycerol-3-phosphate + CDP-1,2-diisopentadecanoylglycerol <=> CMP + Diisopentadecanoylphosphatidylglycerophosphate in the cytosol_0. isopentadecanoyl CDPdiacylglycerol sn glycerol 3 phosphate 3 phosphatidyltransferase (EC 2.7.8.5), encoded by PP_4097. PROTEIN_ASSOCIATION:PP_4097
- H2O + Diisopentadecanoylphosphatidylglycerophosphate => H+ + Phosphate + Diisopentadecanoylphosphatidylglycerol in the cytosol_0. isopentadecanoyl Phosphatidylglycerophosphate phosphohydrolase (EC 3.1.3.27), encoded by PP_0520. PROTEIN_ASSOCIATION:PP_0520
- 2 Diisopentadecanoylphosphatidylglycerol <=> Glycerol + Isopentadecanoylcardiolipin (B. subtilis) in the cytosol_0. isopentadecanoyl cardiolipin synthase, encoded by PP_0892. PROTEIN_ASSOCIATION:PP_0892
- 2 Phosphatidylglycerol dioctadecanoyl <=> Glycerol + Stearoylcardiolipin (B. subtilis) in the cytosol_0. stearoyl cardiolipin synthase, encoded by PP_0892. PROTEIN_ASSOCIATION:PP_0892
- 2 Diisoheptadecanoylphosphatidylglycerol <=> Glycerol + Isoheptadecanoylcardiolipin (B. subtilis) in the cytosol_0. isoheptadecanoyl cardiolipin synthase, encoded by PP_0892. PROTEIN_ASSOCIATION:PP_0892
- 2 Dianteisoheptadecanoylphosphatidylglycerol <=> Glycerol + Anteisoheptadecanoylcardiolipin (B. subtilis) in the cytosol_0. anteisoheptadecanoyl cardiolipin synthase, encoded by PP_0892. PROTEIN_ASSOCIATION:PP_0892
- 2 Phosphatidylglycerol ditetradecanoyl <=> Glycerol + Myristoylcardiolipin (B. subtilis) in the cytosol_0. myristoyl cardiolipin synthase, encoded by PP_0892. PROTEIN_ASSOCIATION:PP_0892
- 2 Diisohexadecanoylphosphatidylglycerol <=> Glycerol + Isohexadecanoylcardiolipin (B. subtilis) in the cytosol_0. isohexadecanoyl cardiolipin synthase, encoded by PP_0892. PROTEIN_ASSOCIATION:PP_0892
- 2 Phosphatidylglycerol dihexadecanoyl <=> Glycerol + Palmitoylcardiolipin (B. subtilis) in the cytosol_0. palmitoyl cardiolipin synthase, encoded by PP_0892. PROTEIN_ASSOCIATION:PP_0892
- 2 Diisotetradecanoylphosphatidylglycerol <=> Glycerol + Isotetradecanoylcardiolipin (B. subtilis) in the cytosol_0. isotetradecanoyl cardiolipin synthase, encoded by PP_0892. PROTEIN_ASSOCIATION:PP_0892
- 2 Dianteisopentadecanoylphosphatidylglycerol <=> Glycerol + Anteisopentadecanoylcardiolipin (B. subtilis) in the cytosol_0. anteisopentadecanoyl cardiolipin synthase, encoded by PP_0892. PROTEIN_ASSOCIATION:PP_0892
- 40.1102 ATP + 0.50987 Glycine + 0.00309647 GSH + 0.00309647 TPP + 0.00309647 S-Adenosyl-L-methionine + 0.127801 L-Methionine + 0.179456 L-Serine + 0.00309647 CoA + 35.5403 H2O + 0.219088 L-Glutamate + 0.0761465 L-Cysteine + 0.00309647 FAD + 0.0160207 dCTP + 0.00309647 NADP + 0.00309647 NAD + 0.285438 L-Lysine + 0.00309647 ACP + DNA replication + 0.00309647 Ubiquinone-8 + 0.200831 L-Aspartate + 0.135407 GTP + 0.00309647 Sulfate + 0.0841036 CTP + 0.00309647 10-Formyltetrahydrofolate + 0.010648 Phosphatidylglycerol dioctadecanoyl + 0.010648 Stearoylcardiolipin (B. subtilis) + 0.00309647 Putrescine + 0.00309647 Spermidine + 0.00309647 5-Methyltetrahydrofolate + 0.154519 L-Phenylalanine + 0.184355 L-Proline + 0.00309647 Pyridoxal phosphate + 0.0792636 L-Histidine + 0.219088 L-Glutamine + 0.200831 L-Asparagine + 0.427934 L-Alanine + 0.00309647 Menaquinone 8 + 0.00309647 2-Demethylmenaquinone 8 + 0.010648 Diisoheptadecanoylphosphatidylglycerol + 0.010648 Isoheptadecanoylcardiolipin (B. subtilis) + 0.010648 Dianteisoheptadecanoylphosphatidylglycerol + 0.010648 Anteisoheptadecanoylcardiolipin (B. subtilis) + 0.010648 phosphatidylethanolamine dioctadecanoyl + 0.00309647 Cu2+ + 0.00309647 Tetrahydrofolate + 0.246697 L-Arginine + 0.00309647 Riboflavin + 0.375389 L-Leucine + 0.0160207 TTP + 0.120677 L-Tyrosine + 0.241799 L-Isoleucine + 0.00309647 Zn2+ + 0.0160207 dATP + 0.211073 L-Threonine + 0.0908319 UTP + RNA transcription + 0.0472019 L-Tryptophan + 0.352233 L-Valine + 0.00309647 Heme + Protein biosynthesis + 0.0160207 dGTP + 0.00309647 Mg + 0.00309647 K+ + 0.00309647 Cl- + 0.00309647 Calomide + 0.00309647 fe3 + 0.00309647 Co2+ + 0.010648 Dianteisoheptadecanoylphosphatidylethanolamine + 0.0250106 Bactoprenyl diphosphate + 0.0250106 Peptidoglycan polymer (n subunits) + 0.010648 Diisoheptadecanoylphosphatidylethanolamine + 0.00309647 Fe2+ + 0.0250106 core oligosaccharide lipid A + 0.00309647 Ca2+ + 0.00309647 Mn2+ + 0.00309647 Siroheme => 0.484601 PPi + 40 H+ + 40 ADP + 39.9969 Phosphate + 0.00309647 apo-ACP + 0.00309647 Cobinamide + 0.00309647 Dimethylbenzimidazole + 0.0250106 Peptidoglycan polymer (n-1 subunits) + Biomass in the cytosol_0. GramNegativeBiomass auto biomass, no gene assigned. PROTEIN_ASSOCIATION:
PROTEIN_CLASS:
- Undecaprenyl-diphospho-N-acetylmuramoyl--N-acetylglucosamine-L-ala-D-glu-meso-2-6-diaminopimeloyl-D-ala-D-ala + Peptidoglycan polymer (n-1 subunits) <=> Bactoprenyl diphosphate + Peptidoglycan polymer (n subunits) in the cytosol_0. Peptidoglycan subunit synthesis, encoded by PP_5084 or PP_4683. PROTEIN_ASSOCIATION:(PP_5084 or PP_4683)
- Glycerol-3-phosphate + fa4coa => CoA + 1-anteisopentadecanoyl-sn-glycerol 3-phosphate in the cytosol_0. anteisopentadecanoyl glycerol 3 phosphate O acyltransferase (EC 2.3.1.15), encoded by PP_1520. PROTEIN_ASSOCIATION:PP_1520
- Glycerol-3-phosphate + fa11coa => CoA + 1-isoheptadecanoyl-sn-glycerol 3-phosphate in the cytosol_0. isoheptadecanoyl glycerol 3 phosphate O acyltransferase (EC 2.3.1.15), encoded by PP_1520. PROTEIN_ASSOCIATION:PP_1520
- fa11coa + 1-isoheptadecanoyl-sn-glycerol 3-phosphate => H+ + CoA + 1,2-diisoheptadecanoyl-sn-glycerol 3-phosphate in the cytosol_0. isoheptadecanoyl 1 acylglycerol 3 phosphate O acyltransferase (EC 2.3.1.51), encoded by unknown gene. PROTEIN_ASSOCIATION:Unknown
- ATP + 1,2-Diisoheptadecanoyl-sn-glycerol <=> ADP + 1,2-diisoheptadecanoyl-sn-glycerol 3-phosphate in the cytosol_0. isoheptadecanoyl Diacylglycerol kinase (EC 2.7.1.107), encoded by PP_2973 or PP_1636. PROTEIN_ASSOCIATION:(PP_2973 or PP_1636)
- CTP + 1,2-diisoheptadecanoyl-sn-glycerol 3-phosphate <=> PPi + H+ + CDP-1,2-diisoheptadecanoylglycerol in the cytosol_0. isoheptadecanoyl phosphatidate cytidylyltransferase (EC 2.7.7.41), encoded by PP_1596. PROTEIN_ASSOCIATION:PP_1596
- L-Serine + CDP-1,2-diisoheptadecanoylglycerol => 2 H+ + CMP + Diisoheptadecanoylphosphatidylserine in the cytosol_0. isoheptadecanoyl CDPdiacylglycerol serine O phosphatidyltransferase (EC 2.7.8.8), encoded by PP_4677 or PP_3664. PROTEIN_ASSOCIATION:(PP_4677 or PP_3664)
- 2 H+ + Diisoheptadecanoylphosphatidylserine <=> CO2 + Diisoheptadecanoylphosphatidylethanolamine in the cytosol_0. isoheptadecanoyl phosphatidylserine decarboxylase (EC 4.1.1.65), encoded by PP_4908. PROTEIN_ASSOCIATION:PP_4908
- Glycerol-3-phosphate + CDP-1,2-diisoheptadecanoylglycerol <=> CMP + Diisoheptadecanoylphosphatidylglycerophosphate in the cytosol_0. isoheptadecanoyl CDPdiacylglycerol sn glycerol 3 phosphate 3 phosphatidyltransferase (EC 2.7.8.5), encoded by PP_4097. PROTEIN_ASSOCIATION:PP_4097
- H2O + Diisoheptadecanoylphosphatidylglycerophosphate => H+ + Phosphate + Diisoheptadecanoylphosphatidylglycerol in the cytosol_0. isoheptadecanoyl Phosphatidylglycerophosphate phosphohydrolase (EC 3.1.3.27), encoded by PP_0520. PROTEIN_ASSOCIATION:PP_0520
- H2O + 2-dodecanoyl-sn-glycerol 3-phosphate <=> 2 H+ + Glycerol-3-phosphate + ddca in the cytosol_0. Lysophospholipase L2 2 acylglycerophosphotidate n C12 0 (EC 3.1.1.5), encoded by PP_5161 or PP_4551. PROTEIN_ASSOCIATION:(PP_5161 or PP_4551)
- H2O + 1-dodecanoyl-sn-glycerol 3-phosphate <=> H+ + Glycerol-3-phosphate + ddca in the cytosol_0. Lysophospholipase L1 2 acylglycerophosphotidate n C12 0 periplasm (EC 3.1.1.5), encoded by PP_4551 or PP_5161. PROTEIN_ASSOCIATION:(PP_4551 or PP_5161)
- H2O + 2-octadec-11-enoyl-sn-glycerol 3-phosphate <=> 2 H+ + Glycerol-3-phosphate + octadecenoate in the cytosol_0. Lysophospholipase L2 2 acylglycerophosphotidate n C18 1 (EC 3.1.1.5), encoded by PP_4551 or PP_5161. PROTEIN_ASSOCIATION:(PP_4551 or PP_5161)
- H2O + 1-octadec-11-enoyl-sn-glycerol 3-phosphate <=> 2 H+ + Glycerol-3-phosphate + octadecenoate in the cytosol_0. Lysophospholipase L1 2 acylglycerophosphotidate n C18 1 periplasm (EC 3.1.1.5), encoded by PP_5161 or PP_4551. PROTEIN_ASSOCIATION:(PP_5161 or PP_4551)
- Glycerol-3-phosphate + CDP-1,2-dianteisopentadecanoylglycerol <=> CMP + Dianteisopentadecanoylphosphatidylglycerophosphate in the cytosol_0. anteisopentadecanoyl CDPdiacylglycerol sn glycerol 3 phosphate 3 phosphatidyltransferase (EC 2.7.8.5), encoded by PP_4097. PROTEIN_ASSOCIATION:PP_4097
- H2O + Dianteisopentadecanoylphosphatidylglycerophosphate => H+ + Phosphate + Dianteisopentadecanoylphosphatidylglycerol in the cytosol_0. anteisopentadecanoyl Phosphatidylglycerophosphate phosphohydrolase (EC 3.1.3.27), encoded by PP_0520. PROTEIN_ASSOCIATION:PP_0520
- H2O + 1-hexadecanoyl-sn-glycerol 3-phosphate <=> 2 H+ + Glycerol-3-phosphate + Palmitate in the cytosol_0. Lysophospholipase L1 2 acylglycerophosphotidate n C16 0 periplasm (EC 3.1.1.5), encoded by PP_4551 or PP_5161. PROTEIN_ASSOCIATION:(PP_4551 or PP_5161)
- H+ + Glycerol-3-phosphate + Octadecanoyl-ACP => ACP + 1-octadecanoyl-sn-glycerol 3-phosphate in the cytosol_0. glycerol 3 phosphate acyltransferase C18 0 (EC 2.3.1.15), encoded by PP_1520. PROTEIN_ASSOCIATION:PP_1520
- H+ + CoA + Octodecanoyl-ACP <=> ACP + strcoa in the cytosol_0. stearyl ACP acyl carrier protein transferase (EC 2.3.1.3), encoded by PP_1913. PROTEIN_ASSOCIATION:PP_1913
- 2 H+ + CoA + 13-methyl-tetra-decanoyl-ACP <=> ACP + fa3coa in the cytosol_0. 13 methyl tetra decanoyl ACP acyl carrier protein transferase (EC 2.3.1.0), encoded by PP_1913. PROTEIN_ASSOCIATION:PP_1913
- Glycerol-3-phosphate + fa3coa => CoA + 1-isopentadecanoyl-sn-glycerol 3-phosphate in the cytosol_0. isopentadecanoyl glycerol 3 phosphate O acyltransferase (EC 2.3.1.15), encoded by PP_1520. PROTEIN_ASSOCIATION:PP_1520
- ACP + 2-Methylbutyryl-CoA <=> H+ + CoA + 2-methylbutyryl-ACP in the cytosol_0. 2 methylbutanoyl CoA acyl carrier protein transferase (EC 2.3.1.0), encoded by PP_1913. PROTEIN_ASSOCIATION:PP_1913
- Malonyl-acyl-carrierprotein- + 2-methylbutyryl-ACP => CO2 + ACP + 4-methyl-3-oxo-hexanoyl-ACP in the cytosol_0. 4 methyl 3 oxo hexanoyl ACP malonyl acyl carrier protein C acyltransferase decarboxylating (EC 2.3.1.0), encoded by PP_4379 and PP_1916. PROTEIN_ASSOCIATION:(PP_4379 and PP_1916)
- ACP + Isobutyryl-CoA <=> H+ + CoA + isobutyryl-ACP in the cytosol_0. 2 methylpropionyl CoA acyl carrier protein transferase (EC 2.3.1.0), encoded by PP_1913. PROTEIN_ASSOCIATION:PP_1913
- Malonyl-acyl-carrierprotein- + isobutyryl-ACP => CO2 + ACP + 4-methyl-3-oxo-pentanoyl-ACP in the cytosol_0. 2 methylpropionyl ACP malonyl acyl carrier protein C acyltransferase decarboxylating (EC 2.3.1.0), encoded by PP_4379 and PP_1916. PROTEIN_ASSOCIATION:(PP_4379 and PP_1916)
- 2 H+ + CoA + 14-methyl-hexa-decanoyl-ACP <=> ACP + fa12coa in the cytosol_0. 14 methyl hexa decanoyl ACP acyl carrier protein transferase (EC 2.3.1.0), encoded by PP_1913. PROTEIN_ASSOCIATION:PP_1913
- Glycerol-3-phosphate + fa12coa => CoA + 1-anteisoheptadecanoyl-sn-glycerol 3-phosphate in the cytosol_0. anteisoheptadecanoyl glycerol 3 phosphate O acyltransferase (EC 2.3.1.15), encoded by PP_1520. PROTEIN_ASSOCIATION:PP_1520
- fa12coa + 1-anteisoheptadecanoyl-sn-glycerol 3-phosphate => H+ + CoA + 1,2-dianteisoheptadecanoyl-sn-glycerol 3-phosphate in the cytosol_0. anteisoheptadecanoyl 1 acylglycerol 3 phosphate O acyltransferase (EC 2.3.1.51), encoded by unknown gene. PROTEIN_ASSOCIATION:Unknown
- ATP + 1,2-Dianteisoheptadecanoyl-sn-glycerol <=> ADP + 1,2-dianteisoheptadecanoyl-sn-glycerol 3-phosphate in the cytosol_0. anteisoheptadecanoyl Diacylglycerol kinase (EC 2.7.1.107), encoded by PP_1636 or PP_2973. PROTEIN_ASSOCIATION:(PP_1636 or PP_2973)
- CTP + 1,2-dianteisoheptadecanoyl-sn-glycerol 3-phosphate <=> PPi + H+ + CDP-1,2-dianteisoheptadecanoylglycerol in the cytosol_0. anteisoheptadecanoyl phosphatidate cytidylyltransferase (EC 2.7.7.41), encoded by PP_1596. PROTEIN_ASSOCIATION:PP_1596
- L-Serine + CDP-1,2-dianteisoheptadecanoylglycerol => 2 H+ + CMP + Dianteisoheptadecanoylphosphatidylserine in the cytosol_0. anteisoheptadecanoyl CDPdiacylglycerol serine O phosphatidyltransferase (EC 2.7.8.8), encoded by PP_4677 or PP_3664. PROTEIN_ASSOCIATION:(PP_4677 or PP_3664)
- 2 H+ + Dianteisoheptadecanoylphosphatidylserine <=> CO2 + Dianteisoheptadecanoylphosphatidylethanolamine in the cytosol_0. anteisoheptadecanoyl phosphatidylserine decarboxylase (EC 4.1.1.65), encoded by PP_4908. PROTEIN_ASSOCIATION:PP_4908
- Glycerol-3-phosphate + CDP-1,2-dianteisoheptadecanoylglycerol <=> CMP + Dianteisoheptadecanoylphosphatidylglycerophosphate in the cytosol_0. anteisoheptadecanoyl CDPdiacylglycerol sn glycerol 3 phosphate 3 phosphatidyltransferase (EC 2.7.8.5), encoded by PP_4097. PROTEIN_ASSOCIATION:PP_4097
- H2O + Dianteisoheptadecanoylphosphatidylglycerophosphate => H+ + Phosphate + Dianteisoheptadecanoylphosphatidylglycerol in the cytosol_0. anteisoheptadecanoyl Phosphatidylglycerophosphate phosphohydrolase (EC 3.1.3.27), encoded by PP_0520. PROTEIN_ASSOCIATION:PP_0520
- 2 H+ + CoA + 12-methyl-tetra-decanoyl-ACP <=> ACP + fa4coa in the cytosol_0. 12 methyl tetra decanoyl ACP acyl carrier protein transferase (EC 2.3.1.0), encoded by PP_1913. PROTEIN_ASSOCIATION:PP_1913
- 2 H+ + CoA + 12-methyl-tridecanoyl-ACP <=> ACP + fa1coa in the cytosol_0. 12 methyl tridecanoyl ACP acyl carrier protein transferase (EC 2.3.1.0), encoded by PP_1913. PROTEIN_ASSOCIATION:PP_1913
- Glycerol-3-phosphate + fa1coa => CoA + 1-isotetradecanoyl-sn-glycerol 3-phosphate in the cytosol_0. isotetradecanoyl glycerol 3 phosphate O acyltransferase (EC 2.3.1.15), encoded by PP_1520. PROTEIN_ASSOCIATION:PP_1520
- 2 H+ + CoA + 15-methyl-hexa-decanoyl-ACP <=> ACP + fa11coa in the cytosol_0. 15 methyl hexa decanoyl ACP acyl carrier protein transferase (EC 2.3.1.0), encoded by PP_1913. PROTEIN_ASSOCIATION:PP_1913
- ACP + Isovaleryl-CoA <=> H+ + CoA + isovaleryl-ACP in the cytosol_0. 3 methylbutanoyl CoA acyl carrier protein transferase (EC 2.3.1.0), encoded by PP_1913. PROTEIN_ASSOCIATION:PP_1913
- Malonyl-acyl-carrierprotein- + isovaleryl-ACP => CO2 + ACP + 5-methyl-3-oxo-hexanoyl-ACP in the cytosol_0. 3 methylbutanoyl ACP malonyl acyl carrier protein C acyltransferase decarboxylating (EC 2.3.1.0), encoded by PP_4379 and PP_1916. PROTEIN_ASSOCIATION:(PP_4379 and PP_1916)
- H2O + 2 NADP + CO2 + Myristoyl-ACP + ACP => 2 H+ + 2 NADPH + Malonyl-acyl-carrierprotein- + Dodecanoyl-ACP in the cytosol_0. fatty acyl ACP synthase n C14 0ACP mitochondrial, encoded by unknown gene. PROTEIN_ASSOCIATION:Unknown
- Glycerol-3-phosphate + Dodecanoyl-ACP => ACP + 1-dodecanoyl-sn-glycerol 3-phosphate in the cytosol_0. glycerol 3 phosphate acyltransferase C12 0 (EC 2.3.1.15), encoded by PP_1520. PROTEIN_ASSOCIATION:PP_1520
- Malonyl-acyl-carrierprotein- + 7-methyl-octanoyl-ACP => CO2 + ACP + 9-methyl-3-oxo-decanoyl-ACP in the cytosol_0. 7 methyl octanoyl ACP malonyl acyl carrier protein C acyltransferase decarboxylating (EC 2.3.1.0), encoded by PP_1916 and PP_4379. PROTEIN_ASSOCIATION:(PP_1916 and PP_4379)
- H+ + NADPH + 9-methyl-3-oxo-decanoyl-ACP <=> NADP + 9-methyl-3-hydroxy-decanoyl-ACP in the cytosol_0. 9 methyl 3 oxo decanoyl ACP NADP plus oxidoreductase (EC 1.1.1.0), encoded by PP_2783 or PP_1914 or PP_2540. PROTEIN_ASSOCIATION:(PP_2783 or PP_1914 or PP_2540)
- 9-methyl-3-hydroxy-decanoyl-ACP => H2O + 9-methyl-trans-dec-2-enoyl-ACP in the cytosol_0. 9 methyl 3 hydroxy decanoyl ACP hydro lyase (EC 4.2.1.0), encoded by unknown gene. PROTEIN_ASSOCIATION:Unknown
- H+ + NADH + 9-methyl-trans-dec-2-enoyl-ACP => NAD + 9-methyl-decanoyl-ACP in the cytosol_0. 9 methyl trans dec 2 enoyl ACP NAD plus oxidoreductase A specific (EC 1.3.1.0), encoded by unknown gene. PROTEIN_ASSOCIATION:Unknown
- Malonyl-acyl-carrierprotein- + 9-methyl-decanoyl-ACP => CO2 + ACP + 11-methyl-3-oxo-dodecanoyl-ACP in the cytosol_0. 9 methyl decanoyl ACP malonyl acyl carrier protein C acyltransferase decarboxylating (EC 2.3.1.0), encoded by PP_4379 and PP_1916. PROTEIN_ASSOCIATION:(PP_4379 and PP_1916)
- H+ + NADPH + 11-methyl-3-oxo-dodecanoyl-ACP <=> NADP + 11-methyl-3-hydroxy-dodecanoyl-ACP in the cytosol_0. 11 methyl 3 oxo dodecanoyl ACP NADP plus oxidoreductase (EC 1.1.1.0), encoded by PP_2540 or PP_1914 or PP_2783. PROTEIN_ASSOCIATION:(PP_2540 or PP_1914 or PP_2783)
- 11-methyl-3-hydroxy-dodecanoyl-ACP => H2O + 11-methyl-trans-dodec-2-enoyl-ACP in the cytosol_0. 11 methyl 3 hydroxy dodecanoyl ACP hydro lyase (EC 4.2.1.0), encoded by unknown gene. PROTEIN_ASSOCIATION:Unknown
- H+ + NADH + 11-methyl-trans-dodec-2-enoyl-ACP => NAD + 11-methyl-dodecanoyl-ACP in the cytosol_0. 11 methyl trans dodec 2 enoyl ACP NAD plus oxidoreductase A specific (EC 1.3.1.0), encoded by unknown gene. PROTEIN_ASSOCIATION:Unknown
- Malonyl-acyl-carrierprotein- + 11-methyl-dodecanoyl-ACP => CO2 + ACP + 13-methyl-3-oxo-tetra-decanoyl-ACP in the cytosol_0. 11 methyl dodecanoyl ACP malonyl acyl carrier protein C acyltransferase decarboxylating (EC 2.3.1.0), encoded by PP_1916 and PP_4379. PROTEIN_ASSOCIATION:(PP_1916 and PP_4379)
- H+ + NADPH + 13-methyl-3-oxo-tetra-decanoyl-ACP <=> NADP + 13-methyl-3-hydroxy-tetra-decanoyl-ACP in the cytosol_0. 13 methyl 3 oxo tetra decanoyl ACP NADP plus oxidoreductase (EC 1.1.1.0), encoded by PP_2540 or PP_1914 or PP_2783. PROTEIN_ASSOCIATION:(PP_2540 or PP_1914 or PP_2783)
- 13-methyl-3-hydroxy-tetra-decanoyl-ACP => H2O + 13-methyl-trans-tetra-dec-2-enoyl-ACP in the cytosol_0. 13 methyl 3 hydroxy tetra decanoyl ACP hydro lyase (EC 4.2.1.0), encoded by unknown gene. PROTEIN_ASSOCIATION:Unknown
- H+ + NADH + 13-methyl-trans-tetra-dec-2-enoyl-ACP => NAD + 13-methyl-tetra-decanoyl-ACP in the cytosol_0. 13 methyl trans tetra dec 2 enoyl ACP NAD plus oxidoreductase A specific (EC 1.3.1.0), encoded by unknown gene. PROTEIN_ASSOCIATION:Unknown
- Malonyl-acyl-carrierprotein- + 13-methyl-tetra-decanoyl-ACP => CO2 + ACP + 15-methyl-3-oxo-hexa-decanoyl-ACP in the cytosol_0. 13 methyl tetra decanoyl ACP malonyl acyl carrier protein C acyltransferase decarboxylating (EC 2.3.1.0), encoded by PP_4379 and PP_1916. PROTEIN_ASSOCIATION:(PP_4379 and PP_1916)
- H+ + NADPH + 15-methyl-3-oxo-hexa-decanoyl-ACP <=> NADP + 15-methyl-3-hydroxy-hexa-decanoyl-ACP in the cytosol_0. 15 methyl 3 oxo hexa decanoyl ACP NADP plus oxidoreductase (EC 1.1.1.0), encoded by PP_2783 or PP_1914 or PP_2540. PROTEIN_ASSOCIATION:(PP_2783 or PP_1914 or PP_2540)
- 15-methyl-3-hydroxy-hexa-decanoyl-ACP => H2O + 15-methyl-trans-hexa-dec-2-enoyl-ACP in the cytosol_0. 15 methyl 3 hydroxy hexa decanoyl ACP hydro lyase (EC 4.2.1.0), encoded by unknown gene. PROTEIN_ASSOCIATION:Unknown
- H+ + NADH + 15-methyl-trans-hexa-dec-2-enoyl-ACP => NAD + 15-methyl-hexa-decanoyl-ACP in the cytosol_0. 15 methyl trans hexa dec 2 enoyl ACP NAD plus oxidoreductase A specific (EC 1.3.1.0), encoded by unknown gene. PROTEIN_ASSOCIATION:Unknown
- Malonyl-acyl-carrierprotein- + 6-methyl-octanoyl-ACP => CO2 + ACP + 8-methyl-3-oxo-decanoyl-ACP in the cytosol_0. 6 methyl octanoyl ACP malonyl acyl carrier protein C acyltransferase decarboxylating (EC 2.3.1.0), encoded by PP_4379 and PP_1916. PROTEIN_ASSOCIATION:(PP_4379 and PP_1916)
- H+ + NADPH + 8-methyl-3-oxo-decanoyl-ACP <=> NADP + 8-methyl-3-hydroxy-decanoyl-ACP in the cytosol_0. 8 methyl 3 oxo decanoyl ACP NADP plus oxidoreductase (EC 1.1.1.0), encoded by PP_2540 or PP_2783 or PP_1914. PROTEIN_ASSOCIATION:(PP_2540 or PP_2783 or PP_1914)
- 8-methyl-3-hydroxy-decanoyl-ACP => H2O + 8-methyl-trans-dec-2-enoyl-ACP in the cytosol_0. 8 methyl 3 hydroxy decanoyl ACP hydro lyase (EC 4.2.1.0), encoded by unknown gene. PROTEIN_ASSOCIATION:Unknown
- H+ + NADH + 8-methyl-trans-dec-2-enoyl-ACP => NAD + 8-methyl-decanoyl-ACP in the cytosol_0. 8 methyl trans dec 2 enoyl ACP NAD plus oxidoreductase A specific (EC 1.3.1.0), encoded by unknown gene. PROTEIN_ASSOCIATION:Unknown
- Malonyl-acyl-carrierprotein- + 8-methyl-decanoyl-ACP => CO2 + ACP + 10-methyl-3-oxo-dodecanoyl-ACP in the cytosol_0. 8 methyl decanoyl ACP malonyl acyl carrier protein C acyltransferase decarboxylating (EC 2.3.1.0), encoded by PP_4379 and PP_1916. PROTEIN_ASSOCIATION:(PP_4379 and PP_1916)
- H+ + NADPH + 10-methyl-3-oxo-dodecanoyl-ACP <=> NADP + 10-methyl-3-hydroxy-dodecanoyl-ACP in the cytosol_0. 10 methyl 3 oxo dodecanoyl ACP NADP plus oxidoreductase (EC 1.1.1.0), encoded by PP_2540 or PP_2783 or PP_1914. PROTEIN_ASSOCIATION:(PP_2540 or PP_2783 or PP_1914)
- 10-methyl-3-hydroxy-dodecanoyl-ACP => H2O + 10-methyl-trans-dodec-2-enoyl-ACP in the cytosol_0. 10 methyl 3 hydroxy dodecanoyl ACP hydro lyase (EC 4.2.1.0), encoded by unknown gene. PROTEIN_ASSOCIATION:Unknown
- H+ + NADH + 10-methyl-trans-dodec-2-enoyl-ACP => NAD + 10-methyl-dodecanoyl-ACP in the cytosol_0. 10 methyl trans dodec 2 enoyl ACP NAD plus oxidoreductase A specific (EC 1.3.1.0), encoded by unknown gene. PROTEIN_ASSOCIATION:Unknown
- Malonyl-acyl-carrierprotein- + 10-methyl-dodecanoyl-ACP => CO2 + ACP + 12-methyl-3-oxo-tetra-decanoyl-ACP in the cytosol_0. 10 methyl dodecanoyl ACP malonyl acyl carrier protein C acyltransferase decarboxylating (EC 2.3.1.0), encoded by PP_4379 and PP_1916. PROTEIN_ASSOCIATION:(PP_4379 and PP_1916)
- H+ + NADPH + 12-methyl-3-oxo-tetra-decanoyl-ACP <=> NADP + 12-methyl-3-hydroxy-tetra-decanoyl-ACP in the cytosol_0. 12 methyl 3 oxo tetra decanoyl ACP NADP plus oxidoreductase (EC 1.1.1.0), encoded by PP_2540 or PP_2783 or PP_1914. PROTEIN_ASSOCIATION:(PP_2540 or PP_2783 or PP_1914)
- 12-methyl-3-hydroxy-tetra-decanoyl-ACP => H2O + 12-methyl-trans-tetra-dec-2-enoyl-ACP in the cytosol_0. 12 methyl 3 hydroxy tetra decanoyl ACP hydro lyase (EC 4.2.1.0), encoded by unknown gene. PROTEIN_ASSOCIATION:Unknown
- H+ + NADH + 12-methyl-trans-tetra-dec-2-enoyl-ACP => NAD + 12-methyl-tetra-decanoyl-ACP in the cytosol_0. 12 methyl trans tetra dec 2 enoyl ACP NAD plus oxidoreductase A specific (EC 1.3.1.0), encoded by unknown gene. PROTEIN_ASSOCIATION:Unknown
- Malonyl-acyl-carrierprotein- + 12-methyl-tetra-decanoyl-ACP => CO2 + ACP + 14-methyl-3-oxo-hexa-decanoyl-ACP in the cytosol_0. 12 methyl tetra decanoyl ACP malonyl acyl carrier protein C acyltransferase decarboxylating (EC 2.3.1.0), encoded by PP_1916 and PP_4379. PROTEIN_ASSOCIATION:(PP_1916 and PP_4379)
- H+ + NADPH + 14-methyl-3-oxo-hexa-decanoyl-ACP <=> NADP + 14-methyl-3-hydroxy-hexa-decanoyl-ACP in the cytosol_0. 14 methyl 3 oxo hexa decanoyl ACP NADP plus oxidoreductase (EC 1.1.1.0), encoded by PP_2783 or PP_1914 or PP_2540. PROTEIN_ASSOCIATION:(PP_2783 or PP_1914 or PP_2540)
- 14-methyl-3-hydroxy-hexa-decanoyl-ACP => H2O + 14-methyl-trans-hexa-dec-2-enoyl-ACP in the cytosol_0. 14 methyl 3 hydroxy hexa decanoyl ACP hydro lyase (EC 4.2.1.0), encoded by unknown gene. PROTEIN_ASSOCIATION:Unknown
- H+ + NADH + 14-methyl-trans-hexa-dec-2-enoyl-ACP => NAD + 14-methyl-hexa-decanoyl-ACP in the cytosol_0. 14 methyl trans hexa dec 2 enoyl ACP NAD plus oxidoreductase A specific (EC 1.3.1.0), encoded by unknown gene. PROTEIN_ASSOCIATION:Unknown
- Malonyl-acyl-carrierprotein- + 4-methyl-pentanoyl-ACP => CO2 + ACP + 6-methyl-3-oxo-heptanoyl-ACP in the cytosol_0. 4 methyl pentanoyl ACP malonyl acyl carrier protein C acyltransferase decarboxylating (EC 2.3.1.0), encoded by PP_4379 and PP_1916. PROTEIN_ASSOCIATION:(PP_4379 and PP_1916)
- H+ + NADPH + 6-methyl-3-oxo-heptanoyl-ACP <=> NADP + 6-methyl-3-hydroxy-heptanoyl-ACP in the cytosol_0. 6 methyl 3 oxo heptanoyl ACP NADP plus oxidoreductase (EC 1.1.1.0), encoded by PP_2540 or PP_2783 or PP_1914. PROTEIN_ASSOCIATION:(PP_2540 or PP_2783 or PP_1914)
- Malonyl-acyl-carrierprotein- + 6-methyl-heptanoyl-ACP => CO2 + ACP + 8-methyl-3-oxo-nonanoyl-ACP in the cytosol_0. 6 methyl heptanoyl ACP malonyl acyl carrier protein C acyltransferase decarboxylating (EC 2.3.1.0), encoded by PP_1916 and PP_4379. PROTEIN_ASSOCIATION:(PP_1916 and PP_4379)
- H+ + NADPH + 8-methyl-3-oxo-nonanoyl-ACP <=> NADP + 8-methyl-3-hydroxy-nonanoyl-ACP in the cytosol_0. 8 methyl 3 oxo nonanoyl ACP NADP plus oxidoreductase (EC 1.1.1.0), encoded by PP_2540 or PP_2783 or PP_1914. PROTEIN_ASSOCIATION:(PP_2540 or PP_2783 or PP_1914)
- Malonyl-acyl-carrierprotein- + 12-methyl-tridecanoyl-ACP => CO2 + ACP + 14-methyl-3-oxo-pentadecanoyl-ACP in the cytosol_0. 12 methyl tridecanoyl ACP malonyl acyl carrier protein C acyltransferase decarboxylating (EC 2.3.1.0), encoded by PP_1916 and PP_4379. PROTEIN_ASSOCIATION:(PP_1916 and PP_4379)
- H+ + NADPH + 14-methyl-3-oxo-pentadecanoyl-ACP <=> NADP + 14-methyl-3-hydroxy-pentadecanoyl-ACP in the cytosol_0. 14 methyl 3 oxo pentadecanoyl ACP NADP plus oxidoreductase (EC 1.1.1.0), encoded by PP_2540 or PP_2783 or PP_1914. PROTEIN_ASSOCIATION:(PP_2540 or PP_2783 or PP_1914)
- Malonyl-acyl-carrierprotein- + 5-methyl-hexanoyl-ACP => CO2 + ACP + 7-methyl-3-oxo-octanoyl-ACP in the cytosol_0. 5 methyl hexanoyl ACP malonyl acyl carrier protein C acyltransferase decarboxylating (EC 2.3.1.0), encoded by PP_4379 and PP_1916. PROTEIN_ASSOCIATION:(PP_4379 and PP_1916)
- H+ + NADPH + 7-methyl-3-oxo-octanoyl-ACP <=> NADP + 7-methyl-3-hydroxy-octanoyl-ACP in the cytosol_0. 7 methyl 3 oxo octanoyl ACP NADP plus oxidoreductase (EC 1.1.1.0), encoded by PP_2783 or PP_1914 or PP_2540. PROTEIN_ASSOCIATION:(PP_2783 or PP_1914 or PP_2540)
- 7-methyl-3-hydroxy-octanoyl-ACP => H2O + 7-methyl-trans-oct-2-enoyl-ACP in the cytosol_0. 7 methyl 3 hydroxy octanoyl ACP hydro lyase (EC 4.2.1.0), encoded by unknown gene. PROTEIN_ASSOCIATION:Unknown
- H+ + NADH + 7-methyl-trans-oct-2-enoyl-ACP => NAD + 7-methyl-octanoyl-ACP in the cytosol_0. 7 methyl trans oct 2 enoyl ACP NAD plus oxidoreductase A specific (EC 1.3.1.0), encoded by unknown gene. PROTEIN_ASSOCIATION:Unknown
- Malonyl-acyl-carrierprotein- + 4-methyl-hexanoyl-ACP => CO2 + ACP + 6-methyl-3-oxo-octanoyl-ACP in the cytosol_0. 4 methyl hexanoyl ACP malonyl acyl carrier protein C acyltransferase decarboxylating (EC 2.3.1.0), encoded by PP_4379 and PP_1916. PROTEIN_ASSOCIATION:(PP_4379 and PP_1916)
- H+ + NADPH + 6-methyl-3-oxo-octanoyl-ACP <=> NADP + 6-methyl-3-hydroxy-octanoyl-ACP in the cytosol_0. 6 methyl 3 oxo octanoyl ACP NADP plus oxidoreductase (EC 1.1.1.0), encoded by PP_1914 or PP_2783 or PP_2540. PROTEIN_ASSOCIATION:(PP_1914 or PP_2783 or PP_2540)
- 6-methyl-3-hydroxy-octanoyl-ACP => H2O + 6-methyl-trans-oct-2-enoyl-ACP in the cytosol_0. 6 methyl 3 hydroxy octanoyl ACP hydro lyase (EC 4.2.1.0), encoded by unknown gene. PROTEIN_ASSOCIATION:Unknown
- H+ + NADH + 6-methyl-trans-oct-2-enoyl-ACP => NAD + 6-methyl-octanoyl-ACP in the cytosol_0. 6 methyl trans oct 2 enoyl ACP NAD plus oxidoreductase A specific (EC 1.3.1.0), encoded by unknown gene. PROTEIN_ASSOCIATION:Unknown
- Malonyl-acyl-carrierprotein- + hexadecanoyl-acp => CO2 + ACP + 3-Oxooctodecanoyl-ACP in the cytosol_0. 3 Oxooctodecanoyl ACP malonyl acyl carrier protein C acyltransferase decarboxylating (EC 2.3.1.0), encoded by PP_4379 and PP_1916. PROTEIN_ASSOCIATION:(PP_4379 and PP_1916)
- H+ + NADPH + 3-Oxooctodecanoyl-ACP <=> NADP + 3-Hydroxyoctodecanoyl-ACP in the cytosol_0. 3 Hydroxyoctodecanoyl ACP NADP plus oxidoreductase (EC 1.1.1.0), encoded by PP_1914 or PP_2783 or PP_2540. PROTEIN_ASSOCIATION:(PP_1914 or PP_2783 or PP_2540)
- Malonyl-acyl-carrierprotein- + 8-methyl-nonanoyl-ACP => CO2 + ACP + 10-methyl-3-oxo-undecanoyl-ACP in the cytosol_0. 8 methyl nonanoyl ACP malonyl acyl carrier protein C acyltransferase decarboxylating (EC 2.3.1.0), encoded by PP_1916 and PP_4379. PROTEIN_ASSOCIATION:(PP_1916 and PP_4379)
- H+ + NADPH + 10-methyl-3-oxo-undecanoyl-ACP <=> NADP + 10-methyl-3-hydroxy-undecanoyl-ACP in the cytosol_0. 10 methyl 3 oxo undecanoyl ACP NADP plus oxidoreductase (EC 1.1.1.0), encoded by PP_2783 or PP_1914 or PP_2540. PROTEIN_ASSOCIATION:(PP_2783 or PP_1914 or PP_2540)
- Malonyl-acyl-carrierprotein- + 10-methyl-undecanoyl-ACP => CO2 + ACP + 12-methyl-3-oxo-tridecanoyl-ACP in the cytosol_0. 10 methyl undecanoyl ACP malonyl acyl carrier protein C acyltransferase decarboxylating (EC 2.3.1.0), encoded by PP_4379 and PP_1916. PROTEIN_ASSOCIATION:(PP_4379 and PP_1916)
- H+ + NADPH + 12-methyl-3-oxo-tridecanoyl-ACP <=> NADP + 12-methyl-3-hydroxy-tridecanoyl-ACP in the cytosol_0. 12 methyl 3 oxo tridecanoyl ACP NADP plus oxidoreductase (EC 1.1.1.0), encoded by PP_2783 or PP_1914 or PP_2540. PROTEIN_ASSOCIATION:(PP_2783 or PP_1914 or PP_2540)
- H+ + NADPH + 5-methyl-3-oxo-hexanoyl-ACP <=> NADP + 5-methyl-3-hydroxy-hexanoyl-ACP in the cytosol_0. 5 methyl 3 oxo hexanoyl ACP NADP plus oxidoreductase (EC 1.1.1.0), encoded by PP_1914 or PP_2783 or PP_2540. PROTEIN_ASSOCIATION:(PP_1914 or PP_2783 or PP_2540)
- 5-methyl-3-hydroxy-hexanoyl-ACP => H2O + 5-methyl-trans-hex-2-enoyl-ACP in the cytosol_0. 5 methyl 3 hydroxy hexanoyl ACP hydro lyase (EC 4.2.1.0), encoded by unknown gene. PROTEIN_ASSOCIATION:Unknown
- H+ + NADH + 5-methyl-trans-hex-2-enoyl-ACP => NAD + 5-methyl-hexanoyl-ACP in the cytosol_0. 5 methyl trans hex 2 enoyl ACP NAD plus oxidoreductase A specific (EC 1.3.1.0), encoded by unknown gene. PROTEIN_ASSOCIATION:Unknown
- H+ + NADPH + 4-methyl-3-oxo-pentanoyl-ACP <=> NADP + 4-methyl-3-hydroxy-pentanoyl-ACP in the cytosol_0. 4 methyl 3 oxo pentanoyl ACP NADP plus oxidoreductase (EC 1.1.1.0), encoded by PP_2783 or PP_1914 or PP_2540. PROTEIN_ASSOCIATION:(PP_2783 or PP_1914 or PP_2540)
- H+ + NADPH + 4-methyl-3-oxo-hexanoyl-ACP <=> NADP + 4-methyl-3-hydroxy-hexanoyl-ACP in the cytosol_0. 4 methyl 3 oxo hexanoyl ACP NADP plus oxidoreductase (EC 1.1.1.0), encoded by PP_2540 or PP_1914 or PP_2783. PROTEIN_ASSOCIATION:(PP_2540 or PP_1914 or PP_2783)
- 4-methyl-3-hydroxy-hexanoyl-ACP => H2O + 4-methyl-trans-hex-2-enoyl-ACP in the cytosol_0. 4 methyl 3 hydroxy hexanoyl ACP hydro lyase (EC 4.2.1.0), encoded by unknown gene. PROTEIN_ASSOCIATION:Unknown
- H+ + NADH + 4-methyl-trans-hex-2-enoyl-ACP => NAD + 4-methyl-hexanoyl-ACP in the cytosol_0. 4 methyl trans hex 2 enoyl ACP NAD plus oxidoreductase A specific (EC 1.3.1.0), encoded by unknown gene. PROTEIN_ASSOCIATION:Unknown
- H2O + 1-octadecanoyl-sn-glycerol 3-phosphate <=> H+ + Glycerol-3-phosphate + ocdca in the cytosol_0. Lysophospholipase L1 2 acylglycerophosphotidate n C18 0 periplasm (EC 3.1.1.5), encoded by PP_4551 or PP_5161. PROTEIN_ASSOCIATION:(PP_4551 or PP_5161)
- Glycerol-3-phosphate + CDP-1,2-dihexadecanoylglycerol <=> CMP + Phosphatidylglycerophosphate dihexadecanoyl in the cytosol_0. Phosphatidylglycerol synthase n C16 0 (EC 2.7.8.5), encoded by PP_4097. PROTEIN_ASSOCIATION:PP_4097
- H2O + Phosphatidylglycerophosphate dihexadecanoyl => H+ + Phosphate + Phosphatidylglycerol dihexadecanoyl in the cytosol_0. phosphatidylglycerol phosphate phosphatase periplasm n C16 0 (EC 3.1.3.27), encoded by PP_0520. PROTEIN_ASSOCIATION:PP_0520
- Glycerol-3-phosphate + CDP-1,2-dioctadec-11-enoylglycerol <=> CMP + Phosphatidylglycerophosphate dioctadec-11-enoyl in the cytosol_0. Phosphatidylglycerol synthase n C18 1 (EC 2.7.8.5), encoded by PP_4097. PROTEIN_ASSOCIATION:PP_4097
- H2O + Phosphatidylglycerophosphate dioctadec-11-enoyl => H+ + Phosphate + Phosphatidylglycerol dioctadec-11-enoyl in the cytosol_0. phosphatidylglycerol phosphate phosphatase periplasm n C18 1 (EC 3.1.3.27), encoded by PP_0520. PROTEIN_ASSOCIATION:PP_0520
- H2O + 2-octadecanoyl-sn-glycerol 3-phosphate <=> 2 H+ + Glycerol-3-phosphate + ocdca in the cytosol_0. Lysophospholipase L2 2 acylglycerophosphotidate n C18 0 (EC 3.1.1.5), encoded by PP_4551 or PP_5161. PROTEIN_ASSOCIATION:(PP_4551 or PP_5161)